Lysine degradation - Escherichia coli O83:H1 NRG 857C (AIEC)
KEGG pathway eln00310
Organism: Escherichia coli O83:H1 NRG 857C (AIEC) (Prokaryotes > Bacteria > Enterobacteria > Escherichia)
Derived from the reference map by orthology, which does not show that the pathway is active here.
Class: Metabolism > Amino acid metabolism

[Lysine degradation, bacteria, L-lysine => succinate (module M00956, complete in this genome)]
(1) L-Lysine => Cadaverine. L-Lysine <=> Cadaverine + CO2 (R00462, EC 4.1.1.18). Catalysed by lysine decarboxylase: NRG857_00950, NRG857_20725.
(2) Cadaverine => 5-Aminopentanal. Cadaverine + 2-Oxoglutarate <=> 5-Aminopentanal + L-Glutamate (R12214, EC 2.6.1.82). Catalysed by putrescine aminotransferase: NRG857_15300.
(3) 5-Aminopentanal => 5-Aminopentanoate. 5-Aminopentanal + NAD+ + H2O <=> 5-Aminopentanoate + NADH + H+ (R12215, EC 1.2.1.19). Catalysed by aminobutyraldehyde dehydrogenase: NRG857_07130.
(4) 5-Aminopentanoate <=> 5-Oxopentanoate. 5-Aminopentanoate + 2-Oxoglutarate <=> 5-Oxopentanoate + L-Glutamate (R02274, EC 2.6.1.48). Catalysed by 4-aminobutyrate aminotransferase / (S)-3-amino-2-methylpropionate transaminase / 5-aminovalerate transaminase: NRG857_13030.
(5) 5-Oxopentanoate <=> Glutarate. 5-Oxopentanoate + NAD+ + H2O <=> Glutarate + NADH + H+ (R02401, EC 1.2.1.20). Catalysed by succinate-semialdehyde dehydrogenase / glutarate-semialdehyde dehydrogenase: gabD (NRG857_13025).
(6) Glutarate + 2-Oxoglutarate => (S)-2-Hydroxyglutarate + Succinate. Glutarate + 2-Oxoglutarate + Oxygen <=> (S)-2-Hydroxyglutarate + Succinate + CO2 (R12216, EC 1.14.11.64). Catalysed by glutarate dioxygenase: NRG857_13015.
(7) (S)-2-Hydroxyglutarate => 2-Oxoglutarate. (S)-2-Hydroxyglutarate + Quinone <=> 2-Oxoglutarate + Hydroquinone (R12217, EC 1.1.5.13). Catalysed by (S)-2-hydroxyglutarate dehydrogenase: NRG857_13020.

[Lysine degradation, bacteria, L-lysine => glutarate => succinate/acetyl-CoA (module M00957, partly present)]
(1) L-Lysine => 5-Aminopentanamide. Reaction R00449. No gene is listed for this step.
(2) 5-Aminopentanamide => 5-Aminopentanoate. Reaction R02273. No gene is listed for this step.
(3) 5-Aminopentanoate <=> 5-Oxopentanoate. Reaction R02274 (NRG857_13030), as in step 4 of module M00956.
(4) 5-Oxopentanoate <=> Glutarate. Reaction R02401 (gabD), as in step 5 of module M00956.
(5) Glutarate + 2-Oxoglutarate => (S)-2-Hydroxyglutarate + Succinate. Reaction R12216 (NRG857_13015), as in step 6 of module M00956.
(6) (S)-2-Hydroxyglutarate => 2-Oxoglutarate. Reaction R12217 (NRG857_13020), as in step 7 of module M00956.
(7) From the product of step 4: Glutarate => Glutaryl-CoA. Reaction R13035. No gene is listed for this step.
(8) Glutaryl-CoA => Crotonoyl-CoA. Reaction R02488. No gene is listed for this step.
(9) Crotonoyl-CoA => (S)-3-Hydroxybutanoyl-CoA. (S)-3-Hydroxybutanoyl-CoA <=> Crotonoyl-CoA + H2O (R03026, EC 4.2.1.17). Catalysed by 3-hydroxyacyl-CoA dehydrogenase / enoyl-CoA hydratase / 3-hydroxybutyryl-CoA epimerase: fadJ (NRG857_11850); 3-hydroxyacyl-CoA dehydrogenase / enoyl-CoA hydratase / 3-hydroxybutyryl-CoA epimerase / enoyl-CoA isomerase: fadB (NRG857_19200).
(10) (S)-3-Hydroxybutanoyl-CoA <=> Acetoacetyl-CoA. (S)-3-Hydroxybutanoyl-CoA + NAD+ <=> Acetoacetyl-CoA + NADH + H+ (R01975, EC 1.1.1.35). Catalysed by 3-hydroxyacyl-CoA dehydrogenase / enoyl-CoA hydratase / 3-hydroxybutyryl-CoA epimerase: fadJ; 3-hydroxyacyl-CoA dehydrogenase / enoyl-CoA hydratase / 3-hydroxybutyryl-CoA epimerase / enoyl-CoA isomerase: fadB.
(11) Acetoacetyl-CoA => Acetyl-CoA. 2 Acetyl-CoA <=> CoA + Acetoacetyl-CoA (R00238, EC 2.3.1.9). Catalysed by acetyl-CoA C-acetyltransferase: NRG857_11285, NRG857_14050.

[Further reactions]
  L-Lysine <=> D-Lysine (R00460, EC 5.1.1.10). Catalysed by amino-acid racemase: NRG857_14030.
  2-Oxoadipate => (R)-2-Hydroxyglutarate. 2-Oxoadipate + Oxygen <=> (R)-2-Hydroxyglutarate + CO2 (R13011, EC 1.13.11.93). Catalysed by 2-oxoadipate dioxygenase/decarboxylase: NRG857_07035.
  (R)-2-Hydroxyglutarate <=> 2-Oxoglutarate (R13036, EC 1.1.-.-). Catalysed by (R)-2-hydroxyglutarate dehydrogenase: NRG857_08450.
  [Dihydrolipoyllysine-residue succinyltransferase] S-glutaryldihydrolipoyllysine => Glutaryl-CoA. Glutaryl-CoA + Enzyme N6-(dihydrolipoyl)lysine <=> CoA + [Dihydrolipoyllysine-residue succinyltransferase] S-glutaryldihydrolipoyllysine (R02571, EC 2.3.1.61). Catalysed by 2-oxoglutarate dehydrogenase E2 component (dihydrolipoamide succinyltransferase): NRG857_03235, NRG857_20260.
  Enzyme N6-(dihydrolipoyl)lysine => Enzyme N6-(lipoyl)lysine. Enzyme N6-(dihydrolipoyl)lysine + NAD+ <=> Enzyme N6-(lipoyl)lysine + NADH + H+ (R07618, EC 1.8.1.4). Catalysed by dihydrolipoyl dehydrogenase: NRG857_00605, NRG857_20265.
  Acetoacetate + Butanoyl-CoA => Acetoacetyl-CoA. Butanoyl-CoA + Acetoacetate <=> Butanoic acid + Acetoacetyl-CoA (R01365, EC 2.8.3.9). Catalysed by acetate CoA/acetoacetate CoA-transferase alpha subunit: NRG857_11270; acetate CoA/acetoacetate CoA-transferase beta subunit: NRG857_11275.

[Modules complete in this genome]
  Lysine degradation, bacteria, L-lysine => succinate (M00956)
